Secondary transporters in an organism or community that the file does not name
Subsystem of SRR9222184.asm1 (Gibbons-Lab/2021_microbiome_course_data), a genome-scale metabolic model of an organism or community that the file does not name. It holds 12 reactions and 14 genes.
The model file names no subsystems; reactions are grouped by the subsystem or pathway that their identifiers have in BiGG, VMH, KEGG or MetaCyc, so a group may be only a fragment of its pathway.

reaction | equation | compartment | EC | gene rule | PMID
ABG4t2 | 4-aminobenzoate-glutamate [extracellular space] + H+ [extracellular space] → 4-aminobenzoate-glutamate [cytosol] + H+ [cytosol] | several | - | k79_13_14 or k79_9_98 | -
CAt6 | Calcium [cytosol] + Sodium [extracellular space] ⇌ Calcium [extracellular space] + Sodium [cytosol] | several | - | k79_50_34 | -
CELBt2 | Cellobiose [extracellular space] + H+ [extracellular space] → Cellobiose [cytosol] + H+ [cytosol] | several | - | k79_38_43 | -
DDGLCNt2r: 2-dehydro-3-deoxy-D-gluconate transport via proton symport, reversible | 2-Dehydro-3-deoxy-D-gluconate [extracellular space] + H+ [extracellular space] → 2-Dehydro-3-deoxy-D-gluconate [cytosol] + H+ [cytosol] | several | - | k79_23_14 | -
GALt2_3 | Beta D-Galactose [extracellular space] + H+ [extracellular space] → Beta D-Galactose [cytosol] + H+ [cytosol] | several | - | k79_38_43 | -
GLCAt2 | Alpha D-glucose [extracellular space] + H+ [extracellular space] → Alpha D-glucose [cytosol] + H+ [cytosol] | several | - | k79_38_43 | -
MALt3r | H+ [extracellular space] + L-Malate [cytosol] → H+ [cytosol] + L-Malate [extracellular space] | several | - | k79_46_3 or k79_88_2 | -
NAt6 | H+ [extracellular space] + Sodium [extracellular space] → H+ [cytosol] + Sodium [cytosol] | several | - | k79_13_64 or k79_9_61 | -
SBTt2: D sorbitol transport in via proton symport | H+ [extracellular space] + D-Sorbitol [extracellular space] → H+ [cytosol] + D-Sorbitol [cytosol] | several | - | k79_38_43 or k79_85_110 | -
XANt3 | Uracil [extracellular space] + Xanthine [extracellular space] → Uracil [cytosol] + Xanthine [cytosol] | several | - | k79_50_39 | -
r1143: Major Facilitator(MFS) TCDB:2.A.18.6.3 | L-Aspartate [extracellular space] + Sodium [extracellular space] → L-Aspartate [cytosol] + Sodium [cytosol] | several | - | k79_100_33 or k79_13_55 | -
r2136: Major Facilitator(MFS) TCDB:2.A.1.14.6 | Sodium [extracellular space] + Phosphate [extracellular space] → Sodium [cytosol] + Phosphate [cytosol] | several | - | k79_12_30 | -

Genes: k79_13_14, k79_9_98, k79_50_34, k79_38_43, k79_23_14, k79_46_3, k79_88_2, k79_13_64, k79_9_61, k79_85_110, k79_50_39, k79_100_33, k79_13_55, k79_12_30